# Cardiolipin Biosynthesis CL(12:0/14:1(11Z)/15:1(11Z)/27:1(11Z)) (SMP0005607, PW006405)

Organism: Saccharomyces cerevisiae
Category: Metabolite Pathway / Metabolic

## Description
The biosynthesis of cardiolipin (CL) begins in the endoplasmic reticulum. Glycerone phosphate interacts with an NADPH resulting in the release of NADP and glycerol 3-phosphate. Glycerol 3-phosphate reacts with glycerol-3-phosphate O-acyltransferase resulting in the release of 1-acyl-sn-glycerol 3-phosphate (lysophosphatidic acid or LysoPA). The resulting compound reacts with an acyl-CoA via lysophosphatidate acyltransferase, resulting in the release of a phosphatidic acid (PA or 1,2-diacyl-sn-glycerol 3-phosphate). Phosphatidic acid is transported to the mitochondrial outer membrane. Once in, it gets transported into the mitochondrial inner membrane. The phosphatidic acid reacts with cytidine triphosphate through a phosphatidate cytidyltransferase resulting in the release of a CDP-diacylglycerol (CDP-DG). The resulting compound reacts with a glycerol 3-phosphate through a CDP-diacylglycerol-glycerol-3-phosphate 3-phosphatidyltransferase resulting in the release of cytidine monophosphate and phosphatidylglycerophosphate (PGP). PGP reacts with phosphatidylglycerophosphatase GEP4 resulting in the release of phosphatidylglycerol (PG). PG reacts with a CDP-DG through a cardiolipin synthase resulting in the release of CL and cytidine monophosphate. Cardiolipin remodelling begins with the removal of an acyl chain to form 1-monolysocardiolipin (1-MLCL) via the lipase Cld1p. This is followed by the enzyme Taz1p transferring an acyl chain from a phospholipid (e.g. phosphatidylcholine) to reform cardiolipin.

## Reactions and transport
1. Hydrogen Ion + Glycerone phosphate + NADPH => NADP + Glycerol 3-phosphate
2. (2E)-Hexadecenoyl-CoA + Glycerol 3-phosphate => Coenzyme A + 1-palmitoylglycerol 3-phosphate; catalyst: Glycerol-3-phosphate O-acyltransferase (GPT2, SCT1)
3. Palmityl-CoA + 1-palmitoylglycerol 3-phosphate => Coenzyme A + PA(12:0/14:1(11Z)); catalyst: oleoyl-CoA: lysophosphatidate acyltransferase (LOA1, ALE1, TGL4, SLC1, TGL5)
4. Transport: PA(12:0/14:1(11Z)) [Endoplasmic Reticulum] => PA(12:0/14:1(11Z)) [Mitochondrial Outer Membrane]; transporter: ERMES COMPLEX (MMM1, MDM12, MDM10, MDM34)
5. Transport: PA(12:0/14:1(11Z)) [Mitochondrial Outer Membrane] => PA(12:0/14:1(11Z)) [Inner Membrane]; transporter: Ups1/Mdm35p heterodimer (UPS1, MDM35)
6. PA(12:0/14:1(11Z)) + Cytidine triphosphate + Hydrogen Ion => CDP-DG(12:0/14:1(11Z)) + Pyrophosphate; catalyst: Phosphatidate cytidylyltransferase (CDS1, TAM41); EC 2.7.7.41
7. CDP-DG(12:0/14:1(11Z)) + Glycerol 3-phosphate => Cytidine monophosphate + PGP(16:0/16:0) + Hydrogen Ion; catalyst: CDP-diacylglycerol--glycerol-3-phosphate 3-phosphatidyltransferase (PGS1); EC 2.7.8.5
8. Water + PGP(16:0/16:0) => PG(16:0/16:0) + Phosphate; catalyst: Phosphatidylglycerophosphatase GEP4, mitochondrial (GEP4); EC 3.1.3.27
9. PG(16:0/16:0) + CDP-DG(15:1(11Z)/27:1(11Z)) => Cytidine monophosphate + Hydrogen Ion + CL(12:0/14:1(11Z)/15:1(11Z)/27:1(11Z)); catalyst: Cardiolipin synthase (CMP-forming) (CRD1); EC 2.7.8.41
10. CL(12:0/14:1(11Z)/15:1(11Z)/27:1(11Z)) => CL(12:0/14:1(11Z)/15:1(11Z)/27:1(11Z)) (the change is not specified)
11. CL(12:0/14:1(11Z)/15:1(11Z)/27:1(11Z)) => 1-MLCL(0:0/16:0/16:0/16:0); catalyst: lipase Cldp1 (CENPK1137D_3078)
12. 1-MLCL(0:0/16:0/16:0/16:0) => 2-MLCL(16:0/16:0/16:0/0:0)
13. 2-MLCL(16:0/16:0/16:0/0:0) => 2-MLCL(16:0/16:0/16:0/0:0) (the change is not specified)
14. 2-MLCL(16:0/16:0/16:0/0:0) => CL(12:0/14:1(11Z)/15:1(11Z)/27:1(11Z)); catalyst: transacylase Taz1p (CENPK1137D_1833)

## Proteins
Glycerol-3-phosphate O-acyltransferase 2 (GPT2, P36148); Glycerol-3-phosphate O-acyltransferase 1 (SCT1, P32784); acyl-CoA:lyso-phospholipid acyltransferase (ALE1, Q08548); Probable 1-acyl-sn-glycerol-3-phosphate acyltransferase (SLC1, P33333); Lipase 4 (TGL4, P36165); Lysophosphatidic acid:oleoyl-CoA acyltransferase 1 (LOA1, Q06508); Lipase 5 (TGL5, Q12043); CDP-diacylglycerol--glycerol-3-phosphate 3-phosphatidyltransferase (PGS1, P25578); Phosphatidate cytidylyltransferase, mitochondrial (TAM41, P53230); Phosphatidylglycerophosphatase GEP4, mitochondrial (GEP4, P38812); Protein UPS1, mitochondrial (UPS1, Q05776); Mitochondrial distribution and morphology protein 34 (MDM34, P53083); Phosphatidate cytidylyltransferase (CDS1, P38221); Mitochondrial distribution and morphology protein 35 (MDM35, O60200); Maintenance of mitochondrial morphology protein 1 (MMM1, P41800); Mitochondrial distribution and morphology protein 10 (MDM10, P18409); Mitochondrial distribution and morphology protein 12 (MDM12, Q92328); Cardiolipin synthase (CMP-forming) (CRD1, Q07560); lipase Cldp1 (CENPK1137D_3078, N1P9W4); transacylase Taz1p (CENPK1137D_1833, N1NWI7)

## Metabolites
(2E)-Hexadecenoyl-CoA; 1-MLCL(0:0/16:0/16:0/16:0); 1-palmitoylglycerol 3-phosphate; 2-MLCL(16:0/16:0/16:0/0:0); CDP-DG(12:0/14:1(11Z)); CDP-DG(15:1(11Z)/27:1(11Z)); CL(12:0/14:1(11Z)/15:1(11Z)/27:1(11Z)); Coenzyme A; Cytidine monophosphate; Cytidine triphosphate; Glycerol 3-phosphate; Glycerone phosphate; Hydrogen Ion; NADP; NADPH; PA(12:0/14:1(11Z)); PG(16:0/16:0); PGP(16:0/16:0); Palmityl-CoA; Phosphate; Pyrophosphate; Water

## References
PMID 8196651, PMID 7961476, PMID 15210723, PMID 7476212, PMID 8789261, PMID 9169874, PMID 11544256, PMID 8196765, PMID 24374639, PMID 7608137, PMID 1332308, PMID 8972579, PMID 8203164